# Carbon metabolism - Aerococcus sanguinicola
KEGG pathway asan01200
Organism: Aerococcus sanguinicola (Prokaryotes > Bacteria > Bacilli > Aerococcus)
Derived from the reference map by orthology, which does not show that the pathway is active here.
Class: Pathway map

Carbon metabolism is the most basic aspect of life. This map presents an overall view of central carbon metabolism, where the number of carbons is shown for each compound denoted by a circle, excluding a cofactor (CoA, CoM, THF, or THMPT) that is replaced by an asterisk. The map contains carbon utilization pathways of glycolysis (map00010), pentose phosphate pathway (map00030), and citrate cycle (map00020), and six known carbon fixation pathways (map00710 and map00720) as well as some pathways of methane metabolism (map00680). The six carbon fixation pathways are: (1) reductive pentose phosphate cycle (Calvin cycle) in plants and cyanobacteria that perform oxygenic photosynthesis, (2) reductive citrate cycle in photosynthetic green sulfur bacteria and some chemolithoautotrophs, (3) 3-hydroxypropionate bi-cycle in photosynthetic green nonsulfur bacteria, two variants of 4-hydroxybutyrate pathways in Crenarchaeota called (4) hydroxypropionate-hydroxybutyrate cycle and (5) dicarboxylate-hydroxybutyrate cycle, and (6) reductive acetyl-CoA pathway in methanogenic bacteria.

Glycolysis (Embden-Meyerhof pathway), glucose => pyruvate (module M00001, complete in this genome):
1. alpha-D-Glucose => alpha-D-Glucose 6-phosphate. ATP + alpha-D-Glucose <=> ADP + alpha-D-Glucose 6-phosphate (R01786, EC 2.7.1.2). Catalysed by glucokinase: AWM72_07505.
2. alpha-D-Glucose 6-phosphate <=> D-Fructose 6-phosphate (R13199, EC 5.3.1.9). Catalysed by glucose-6-phosphate isomerase: pgi (AWM72_01045).
3. D-Fructose 6-phosphate => D-Fructose 1,6-bisphosphate. ATP + D-Fructose 6-phosphate <=> ADP + D-Fructose 1,6-bisphosphate (R00756, EC 2.7.1.11). Catalysed by 6-phosphofructokinase 1: AWM72_01230.
4. D-Fructose 1,6-bisphosphate <=> Glycerone phosphate + D-Glyceraldehyde 3-phosphate (R01068, EC 4.1.2.13). Catalysed by fructose-bisphosphate aldolase, class I: AWM72_08465; fructose-bisphosphate aldolase, class II: AWM72_06160.
5. Glycerone phosphate <=> D-Glyceraldehyde 3-phosphate. D-Glyceraldehyde 3-phosphate <=> Glycerone phosphate (R01015, EC 5.3.1.1). Catalysed by triosephosphate isomerase (TIM): tpiA (AWM72_01685).
6. D-Glyceraldehyde 3-phosphate <=> 3-Phospho-D-glyceroyl phosphate. D-Glyceraldehyde 3-phosphate + Orthophosphate + NAD+ <=> 3-Phospho-D-glyceroyl phosphate + NADH + H+ (R01061, EC 1.2.1.12). Catalysed by glyceraldehyde 3-phosphate dehydrogenase (phosphorylating): AWM72_09005.
7. 3-Phospho-D-glyceroyl phosphate <=> 3-Phospho-D-glycerate. ATP + 3-Phospho-D-glycerate <=> ADP + 3-Phospho-D-glyceroyl phosphate (R01512, EC 2.7.2.3). Catalysed by phosphoglycerate kinase: AWM72_09000.
8. 3-Phospho-D-glycerate <=> 2-Phospho-D-glycerate. 2-Phospho-D-glycerate <=> 3-Phospho-D-glycerate (R01518, EC 5.4.2.11). Catalysed by 2,3-bisphosphoglycerate-dependent phosphoglycerate mutase: gpmA (AWM72_03225), gpmA (AWM72_07820).
9. 2-Phospho-D-glycerate <=> Phosphoenolpyruvate. 2-Phospho-D-glycerate <=> Phosphoenolpyruvate + H2O (R00658, EC 4.2.1.11). Catalysed by enolase 1/2/3: eno (AWM72_08990).
10. Phosphoenolpyruvate => Pyruvate. ATP + Pyruvate <=> ADP + Phosphoenolpyruvate (R00200, EC 2.7.1.40). Catalysed by pyruvate kinase: AWM72_01225, AWM72_01535.

Pentose phosphate pathway, non-oxidative phase, fructose-6P => ribose-5P (module M00007, complete in this genome):
1. D-Fructose 6-phosphate + D-Glyceraldehyde 3-phosphate <=> D-Erythrose 4-phosphate + D-Xylulose 5-phosphate (R01067, EC 2.2.1.1). Catalysed by transketolase: AWM72_03530.
2. D-Erythrose 4-phosphate + D-Fructose 6-phosphate <=> Sedoheptulose 7-phosphate + D-Glyceraldehyde 3-phosphate. Sedoheptulose 7-phosphate + D-Glyceraldehyde 3-phosphate <=> D-Erythrose 4-phosphate + D-Fructose 6-phosphate (R08575, EC 2.2.1.2). Catalysed by transaldolase: AWM72_00455.
3. Sedoheptulose 7-phosphate + D-Glyceraldehyde 3-phosphate <=> D-Ribose 5-phosphate + D-Xylulose 5-phosphate (R01641, EC 2.2.1.1). Catalysed by transketolase: AWM72_03530.
4. D-Xylulose 5-phosphate <=> D-Ribulose 5-phosphate. D-Ribulose 5-phosphate <=> D-Xylulose 5-phosphate (R01529, EC 5.1.3.1). Catalysed by ribulose-phosphate 3-epimerase: AWM72_01825.
5. D-Ribulose 5-phosphate <=> D-Ribose 5-phosphate. D-Ribose 5-phosphate <=> D-Ribulose 5-phosphate (R01056, EC 5.3.1.6). Catalysed by ribose 5-phosphate isomerase B: AWM72_05555.

Glycine cleavage system (module M00621, complete in this genome):
1. Glycine + Lipoylprotein <=> [Protein]-S8-aminomethyldihydrolipoyllysine + CO2 (R03425, EC 1.4.4.2). Catalysed by glycine cleavage system P protein (glycine dehydrogenase) subunit 1: AWM72_02840; glycine cleavage system P protein (glycine dehydrogenase) subunit 2: AWM72_02845.
2. [Protein]-S8-aminomethyldihydrolipoyllysine + Tetrahydrofolate <=> Dihydrolipoylprotein + 5,10-Methylenetetrahydrofolate + Ammonia (R04125, EC 2.1.2.10). Catalysed by glycine cleavage system T protein (aminomethyltransferase): AWM72_02830.
3. Dihydrolipoylprotein => Lipoylprotein. Dihydrolipoylprotein + NAD+ <=> Lipoylprotein + NADH + H+ (R03815, EC 1.8.1.4). Catalysed by dihydrolipoyl dehydrogenase: AWM72_02105.
4. From the substrate of step 2: Glycine + Tetrahydrofolate => Ammonia + 5,10-Methylenetetrahydrofolate. Glycine + Tetrahydrofolate + NAD+ <=> 5,10-Methylenetetrahydrofolate + Ammonia + CO2 + NADH + H+ (R01221, EC 1.4.1.27). Catalysed by glycine cleavage system P protein (glycine dehydrogenase) subunit 1: AWM72_02840; glycine cleavage system P protein (glycine dehydrogenase) subunit 2: AWM72_02845; dihydrolipoyl dehydrogenase: AWM72_02105; glycine cleavage system T protein (aminomethyltransferase): AWM72_02830; glycine cleavage system H protein: AWM72_02835.

Cysteine biosynthesis, serine => cysteine (module M00021, complete in this genome):
1. L-Serine => O-Acetyl-L-serine. L-Serine + Acetyl-CoA <=> O-Acetyl-L-serine + CoA (R00586, EC 2.3.1.30). Catalysed by serine O-acetyltransferase: AWM72_07685.
2. O-Acetyl-L-serine + Hydrogen sulfide => L-Cysteine. O-Acetyl-L-serine + Hydrogen sulfide <=> L-Cysteine + Acetate (R00897, EC 2.5.1.47). Catalysed by cysteine synthase: AWM72_03280, AWM72_07680.

Phosphate acetyltransferase-acetate kinase pathway, acetyl-CoA => acetate (module M00579, complete in this genome):
1. Acetyl-CoA <=> Acetyl phosphate. Acetyl-CoA + Orthophosphate <=> CoA + Acetyl phosphate (R00230, EC 2.3.1.8). Catalysed by phosphate acetyltransferase: eutD (AWM72_07605).
2. Acetyl phosphate <=> Acetate. ATP + Acetate <=> ADP + Acetyl phosphate (R00315, EC 2.7.2.1). Catalysed by acetate kinase: AWM72_00810.

Semi-phosphorylative Entner-Doudoroff pathway, gluconate => glycerate-3P (module M00308, partly present):
1. D-Gluconic acid => 2-Dehydro-3-deoxy-D-gluconate. Reaction R01538. No gene is listed for this step.
2. 2-Dehydro-3-deoxy-D-gluconate => 2-Dehydro-3-deoxy-6-phospho-D-gluconate. ATP + 2-Dehydro-3-deoxy-D-gluconate <=> ADP + 2-Dehydro-3-deoxy-6-phospho-D-gluconate (R01541, EC 2.7.1.45). Catalysed by 2-dehydro-3-deoxygluconokinase: AWM72_02215.
3. 2-Dehydro-3-deoxy-6-phospho-D-gluconate <=> D-Glyceraldehyde 3-phosphate + Pyruvate (R05605, EC 4.1.2.14). Catalysed by 2-dehydro-3-deoxyphosphogluconate aldolase / (4S)-4-hydroxy-2-oxoglutarate aldolase: AWM72_02220.
4. D-Glyceraldehyde 3-phosphate <=> 3-Phospho-D-glyceroyl phosphate. Reaction R01061 (AWM72_09005), as in step 6 of module M00001.
5. 3-Phospho-D-glyceroyl phosphate <=> 3-Phospho-D-glycerate. Reaction R01512 (AWM72_09000), as in step 7 of module M00001.

Further reactions:
- Acetyl-CoA => Malonyl-CoA. ATP + Acetyl-CoA + HCO3- <=> ADP + Orthophosphate + Malonyl-CoA (R00742, EC 6.4.1.2). Catalysed by acetyl-CoA carboxylase, biotin carboxylase subunit: AWM72_08885; acetyl-CoA carboxylase carboxyl transferase subunit alpha: AWM72_08875; acetyl-CoA carboxylase carboxyl transferase subunit beta: AWM72_08880; acetyl-CoA carboxylase biotin carboxyl carrier protein: AWM72_08895.
- (S)-3-Hydroxybutanoyl-CoA <=> Acetoacetyl-CoA. (S)-3-Hydroxybutanoyl-CoA + NAD+ <=> Acetoacetyl-CoA + NADH + H+ (R01975, EC 1.1.1.35). Catalysed by 3-hydroxyacyl-CoA dehydrogenase: AWM72_00500.
- (R)-3-Hydroxybutanoyl-CoA <=> Crotonoyl-CoA. (R)-3-Hydroxybutanoyl-CoA <=> Crotonoyl-CoA + H2O (R03027, EC 4.2.1.55). Catalysed by 3-hydroxybutyryl-CoA dehydratase: AWM72_06865.
- D-Erythrose 4-phosphate + Glycerone phosphate => Sedoheptulose 1,7-bisphosphate. Sedoheptulose 1,7-bisphosphate <=> Glycerone phosphate + D-Erythrose 4-phosphate (R01829, EC 4.1.2.13). Catalysed by fructose-bisphosphate aldolase, class I: AWM72_08465; fructose-bisphosphate aldolase, class II: AWM72_06160.
- Pyruvate => Phosphoenolpyruvate. ATP + Pyruvate + Orthophosphate <=> AMP + Phosphoenolpyruvate + Diphosphate (R00206, EC 2.7.9.1). Catalysed by pyruvate, orthophosphate dikinase: AWM72_03695, AWM72_07350.
- Pyruvate => Oxaloacetate. ATP + Pyruvate + HCO3- <=> ADP + Orthophosphate + Oxaloacetate (R00344, EC 6.4.1.1). Catalysed by pyruvate carboxylase: AWM72_02075.
- Glycine => L-Serine. 5,10-Methylenetetrahydrofolate + Glycine + H2O <=> Tetrahydrofolate + L-Serine (R00945, EC 2.1.2.1). Catalysed by glycine hydroxymethyltransferase: glyA (AWM72_04010).
- D-Glucono-1,5-lactone 6-phosphate => 6-Phospho-D-gluconate. D-Glucono-1,5-lactone 6-phosphate + H2O <=> 6-Phospho-D-gluconate (R02035, EC 3.1.1.31). Catalysed by 6-phosphogluconolactonase: AWM72_00350.
- Formate + Tetrahydrofolate => 10-Formyltetrahydrofolate. Tetrahydrofolate + Formate + ATP <=> ADP + Orthophosphate + 10-Formyltetrahydrofolate (R00943, EC 6.3.4.3). Catalysed by formate--tetrahydrofolate ligase: AWM72_08795.
- 10-Formyltetrahydrofolate => 5,10-Methenyltetrahydrofolate. 5,10-Methenyltetrahydrofolate + H2O <=> 10-Formyltetrahydrofolate + H+ (R01655, EC 3.5.4.9). Catalysed by methylenetetrahydrofolate dehydrogenase (NADP+) / methenyltetrahydrofolate cyclohydrolase: AWM72_07945.
- 5,10-Methenyltetrahydrofolate => 5,10-Methylenetetrahydrofolate. 5,10-Methylenetetrahydrofolate + NADP+ <=> 5,10-Methenyltetrahydrofolate + NADPH (R01220, EC 1.5.1.5). Catalysed by methylenetetrahydrofolate dehydrogenase (NADP+) / methenyltetrahydrofolate cyclohydrolase: AWM72_07945.
- 5,10-Methylenetetrahydrofolate => 5-Methyltetrahydrofolate. 5-Methyltetrahydrofolate + NAD+ <=> 5,10-Methylenetetrahydrofolate + NADH + H+ (R07168, EC 1.5.1.54). Catalysed by methylenetetrahydrofolate reductase (NADH): AWM72_03890.
- Dimethylamine => 2-(Methylthio)ethanesulfonate. Dimethylamine + Coenzyme M <=> 2-(Methylthio)ethanesulfonate + Methylamine (R09999, EC 2.1.1.247, 2.1.1.249). Catalysed by dimethylamine corrinoid protein: AWM72_06460.
- Isocitrate <=> 2-Oxoglutarate. Isocitrate + NAD+ <=> 2-Oxoglutarate + CO2 + NADH + H+ (R00709, EC 1.1.1.41). Catalysed by isocitrate dehydrogenase (NAD+): AWM72_04630.
- D-Ribose 5-phosphate <=> 5-Phospho-alpha-D-ribose 1-diphosphate. ATP + D-Ribose 5-phosphate <=> AMP + 5-Phospho-alpha-D-ribose 1-diphosphate (R01049, EC 2.7.6.1). Catalysed by ribose-phosphate pyrophosphokinase: AWM72_03345.
- Pyruvate => Acetyl-CoA. Pyruvate + CoA + NAD+ <=> Acetyl-CoA + CO2 + NADH + H+ (R00209, EC 1.2.1.104). Catalysed by pyruvate dehydrogenase E1 component subunit alpha: AWM72_02120; pyruvate dehydrogenase E1 component subunit beta: AWM72_02115; dihydrolipoyl dehydrogenase: AWM72_02105; pyruvate dehydrogenase E2 component (dihydrolipoyllysine-residue acetyltransferase): AWM72_02110.
- Crotonoyl-CoA => Butanoyl-CoA. Butanoyl-CoA + NAD+ <=> Crotonoyl-CoA + NADH + H+ (R01171, EC 1.3.1.44). Catalysed by enoyl-[acyl-carrier protein] reductase / trans-2-enoyl-CoA reductase (NAD+): AWM72_06435.
- 2-Oxoglutarate => Succinyl-CoA. 2-Oxoglutarate + CoA + NAD+ <=> Succinyl-CoA + CO2 + NADH + H+ (R08549, EC 1.2.1.105). Catalysed by dihydrolipoyl dehydrogenase: AWM72_02105.
- alpha-D-Glucose 6-phosphate <=> beta-D-Fructose 6-phosphate (R02740, EC 5.3.1.9). Catalysed by glucose-6-phosphate isomerase: pgi.
- L-Serine => Ammonia + Pyruvate. L-Serine <=> Pyruvate + Ammonia (R00220, EC 4.3.1.17, 4.3.1.19). Catalysed by L-serine dehydratase: AWM72_06495; threonine dehydratase: AWM72_02150.
- Ammonia => Carbamoyl phosphate. ATP + Ammonia + HCO3- <=> ADP + Carbamoyl phosphate + H2O (R00150, EC 2.7.2.2). Catalysed by carbamate kinase: AWM72_00255.
- Formaldehyde => Formate. S-Formylglutathione + H2O <=> Formate + Glutathione (R00527, EC 3.1.2.12). Catalysed by S-formylglutathione hydrolase: AWM72_03025.
- Formaldehyde => Formate. S-(Hydroxymethyl)glutathione + NAD+ <=> S-Formylglutathione + NADH + H+ (R06983, EC 1.1.1.284). Catalysed by S-(hydroxymethyl)glutathione dehydrogenase / alcohol dehydrogenase: AWM72_03030.

Modules complete in this genome:
- Cysteine biosynthesis, serine => cysteine (M00021)
- Glycolysis, core module involving three-carbon compounds (M00002)
- PRPP biosynthesis, ribose-5P => PRPP (M00005)
- Glycolysis (Embden-Meyerhof pathway), glucose => pyruvate (M00001)
- Pentose phosphate pathway, non-oxidative phase, fructose-6P => ribose-5P (M00007)
- Glycine cleavage system (M00621)
- Phosphate acetyltransferase-acetate kinase pathway, acetyl-CoA => acetate (M00579)
- Pyruvate oxidation, pyruvate => acetyl-CoA (M00307)
